Cardiolipin Biosynthesis CL(14:0/18:0/22:5(4Z,7Z,10Z,13Z,16Z)/18:0) (SMP0200744)

Organism: Homo sapiens
Category: Metabolic

Summary:
Cardiolipin (CL) is an important component of the inner mitochondrial membrane where it constitutes about 20% of the total lipid composition. It is essential for the optimal function of numerous enzymes that are involved in mitochondrial energy metabolism (Wikipedia). Cardiolipin biosynthesis occurs mainly in the mitochondria, but there also exists an alternative synthesis route for CDP-diacylglycerol that takes place in the endoplasmic reticulum. This second route may supplement this pathway. All membrane-localized enzymes are coloured dark green in the image. First, dihydroxyacetone phosphate (or glycerone phosphate) from glycolysis is used by the cytosolic enzyme glycerol-3-phosphate dehydrogenase [NAD(+)] to synthesize sn-glycerol 3-phosphate. Second, the mitochondrial outer membrane enzyme glycerol-3-phosphate acyltransferase esterifies an acyl-group to the sn-1 position of sn-glycerol 3-phosphate to form 1-acyl-sn-glycerol 3-phosphate (lysophosphatidic acid or LPA). Third, the enzyme 1-acyl-sn-glycerol-3-phosphate acyltransferase converts LPA into phosphatidic acid (PA or 1,2-diacyl-sn-glycerol 3-phosphate) by esterifying an acyl-group to the sn-2 position of the glycerol backbone. PA is then transferred to the inner mitochondrial membrane to continue cardiolipin synthesis. Fourth, magnesium-dependent phosphatidate cytidylyltransferase catalyzes the conversion of PA into CDP-diacylglycerol. Fifth, CDP-diacylglycerol--glycerol-3-phosphate 3-phosphatidyltransferase synthesizes phosphatidylglycerophosphate (PGP). Sixth, phosphatidylglycerophosphatase and protein-tyrosine phosphatase dephosphorylates PGP to form phosphatidylglycerol (PG). Last, cardiolipin synthase catalyzes the synthesis of cardiolipin by transferring a phosphatidyl group from a second CDP-diacylglycerol to PG. It requires a divalent metal cation cofactor.

Reactions among these elements:
1. Dihydroxyacetone phosphate + NADH => Glycerol 3-phosphate + NAD; catalyst: Glycerol-3-phosphate dehydrogenase [NAD(+)], cytoplasmic (GPD1)
2. CDP-DG(14:0/18:0) + Glycerol 3-phosphate => PGP(14:0/18:0) + Cytidine monophosphate; catalyst: CDP-diacylglycerol--glycerol-3-phosphate 3-phosphatidyltransferase, mitochondrial
3. Tetradecanoyl-CoA  + Glycerol 3-phosphate => Coenzyme A + LysoPA(14:0/0:0); catalyst: Glycerol-3-phosphate acyltransferase (GPAM), glycerol-3-phosphate acyltransferase
4. LysoPA(14:0/0:0) + Stearoyl-CoA => Coenzyme A + PA(14:0/18:0); catalyst: 1-Acyl-sn-glycerol-3-phosphate acyltransferase epsilon

Proteins:
Glycerol-3-phosphate dehydrogenase [NAD(+)], cytoplasmic (GPD1, P21695); 1-Acyl-sn-glycerol-3-phosphate acyltransferase epsilon (AGPAT5, Q9NUQ2); Phosphatidate cytidylyltransferase 2 (CDS2, O95674); CDP-diacylglycerol--glycerol-3-phosphate 3-phosphatidyltransferase, mitochondrial (PGS1, Q32NB8); Phosphatidylglycerophosphatase and protein-tyrosine phosphatase 1 (PTPMT1, Q8WUK0); Cardiolipin synthase (CRLS1, Q9UJA2); Glycerol-3-phosphate acyltransferase

Genes in the diagram:
GPAM

Metabolites:
CDP-DG(14:0/18:0); CDP-DG(22:5(4Z,7Z,10Z,13Z,16Z)/18:0); Coenzyme A; Cytidine monophosphate; Cytidine triphosphate; Dihydroxyacetone phosphate; Glycerol 3-phosphate; Hydrogen Ion; LysoPA(14:0/0:0); NAD; NADH; PA(14:0/18:0); PG(16:0/16:0); PGP(14:0/18:0); Phosphate; Pyrophosphate; Stearoyl-CoA; Tetradecanoyl-CoA ; Water

References:
PMID 16678169, PMID 21173190, PMID 22409430, PMID 16460752, PMID 24549054, PMID 7772607, PMID 14702039, PMID 17974005